SRR9206254.asm1 (Gibbons-Lab/2021_microbiome_course_data): Methionine Metabolism
Organism: an organism or community that the file does not name
26 reactions and 32 genes.
The model file names no subsystems; reactions are grouped by the subsystem or pathway that their identifiers have in BiGG, VMH, KEGG or MetaCyc, so a group may be only a fragment of its pathway.

reaction | equation | compartment | EC | gene rule | PMID
ARD_1: Acireductone dioxygenase | 1,2-Dihydroxy-5-(methylthio)pent-1-en-3-one + O2 => 4-Methylthio-2-oxobutanoate + Formate + H+ | cytosol | 1.13.11.54 | - | -
ARAT: Methionine transaminase | 4-Methylthio-2-oxobutanoate + L-Glutamate <=> 2-Oxoglutarate + H+ + L-Methionine | cytosol | 2.6.1.5, 2.6.1.57 | k141_263_2 or k141_421_82 | -
METAT: Methionine adenosyltransferase | ATP + H2O + L-Methionine => S-Adenosyl-L-methionine + Phosphate + Diphosphate | cytosol | 2.5.1.6 | k141_322_1 or k141_483_93 | -
CYTOM: Cytosine 5 methyltransferase | S-Adenosyl-L-methionine + Cytosine <=> 5-Methylcytosine + S-Adenosyl-L-homocysteine + H+ | cytosol | 2.1.1.37 | - | -
AHCYSNS: S-adenosylhomocysteine nucleosidase | S-Adenosyl-L-homocysteine + H2O => Adenine + S-Ribosyl-L-homocysteine | cytosol | 3.2.2.9 | k141_216_3 or k141_656_5 | -
RHCCE: S-ribosylhomocysteine cleavage enzyme | S-Ribosyl-L-homocysteine => 4,5-dihydroxy-2,3-pentanedione + L-Homocysteine | cytosol | 4.4.1.21 | k141_786_3 | -
AHCi: Adenosylhomocysteinase | S-Adenosyl-L-homocysteine + H2O <=> Adenosine + L-Homocysteine | cytosol | 3.3.1.1 | k141_216_3 or k141_533_36 | -
CYSTS: Cystathionine beta synthase | L-Homocysteine + L-Serine => L-Cystathionine + H2O | cytosol | 4.2.1.22 | k141_109_1 or k141_592_6 or k141_784_9 or k141_786_1 or k141_828_2 | -
CYSTGL: Cystathionine g lyase | L-Cystathionine + H2O => 2-Oxobutanoate + L-Cysteine + Ammonium | cytosol | 4.4.1.1 | k141_786_2 or k141_973_19 | -
METB1: Metb1 (rev) | O Acetyl L homoserine + L-Cysteine <=> Acetate + L-Cystathionine + H+ | cytosol | 2.5.1.48 | k141_786_2 | -
HCYSS2 | Acetate + H+ + L-Homocysteine + Sulfite + Oxidized thioredoxin => O Acetyl L homoserine + Reduced thioredoxin + Thiosulfate | cytosol | - | k141_740_75 | -
AHSERL: O acetylhomoserine  thiol  lyase | O Acetyl L homoserine + Methanethiol => Acetate + H+ + L-Methionine | cytosol | 2.5.1.49 | k141_740_75 or (k141_310_51 and k141_784_9) | -
METGL: Methionine g lyase | H2O + L-Methionine => 2-Oxobutanoate + Methanethiol + Ammonium | cytosol | 4.4.1.11 | k141_740_75 or k141_786_2 | -
MS_1 | L-Homocysteine + 5 Methyltetrahydropteroyltri L glutamate C25H36N8O12 <=> Tetrahydropteroyltri L glutamate C24H34N8O12 + L-Methionine | cytosol | - | k141_337_2 | -
AHSERL2: O acetylhomoserine  thiol  lyase | O Acetyl L homoserine + Hydrogen sulfide => Acetate + H+ + L-Homocysteine | cytosol | 2.5.1.49 | k141_310_51 or k141_740_75 or k141_786_2 | -
HCYSMT: Homocysteine S-methyltransferase | S-Adenosyl-L-methionine + L-Homocysteine => S-Adenosyl-L-homocysteine + H+ + L-Methionine | cytosol | 2.1.1.10 | k141_128_15 or k141_875_1 | -
METS: Methionine synthase | 5-Methyltetrahydrofolate + L-Homocysteine => H+ + L-Methionine + 5,6,7,8-Tetrahydrofolate | cytosol | 2.1.1.13 | k141_128_15 | -
SHSL2: O succinylhomoserine lyase  H2S | Hydrogen sulfide + O-Succinyl-L-homoserine <=> L-Homocysteine + Succinate + H+ | cytosol | 2.5.1.-, 2.5.1.48 | k141_740_75 or k141_786_2 | -
SHSL2r: O-succinylhomoserine lyase (H2S) | Hydrogen sulfide + O-Succinyl-L-homoserine <=> H+ + L-Homocysteine + Succinate | cytosol | 2.5.1.-, 2.5.1.48 | k141_740_75 or k141_786_2 | -
METSOXR1: L-methionine-S-oxide reductase | L-Methionine Sulfoxide + Reduced thioredoxin => H2O + L-Methionine + Oxidized thioredoxin | cytosol | 1.8.4.13, 1.8.4.14 | k141_393_5 or k141_679_7 or k141_910_77 or (k141_128_57 and k141_679_7) or (k141_128_57 and k141_784_42) or (k141_429_5 and k141_910_77) or (k141_679_7 and k141_910_77) or (k141_784_42 and k141_910_77) | -
METSOXR2: L-methionine-R-sulfoxide reductase | L-methionine-R-sulfoxide + Reduced thioredoxin => H2O + L-Methionine + Oxidized thioredoxin | cytosol | 1.8.4.14 | k141_679_7 or k141_910_77 or (k141_128_57 and k141_679_7) or (k141_128_57 and k141_784_42) or (k141_679_7 and k141_910_77) or (k141_784_42 and k141_910_77) or (k141_900_8 and k141_910_77) | -
CYSTL: Cystathionine b-lyase | L-Cystathionine + H2O => L-Homocysteine + Ammonium + Pyruvate | cytosol | 4.4.1.8 | k141_258_2 or k141_280_3 or k141_423_48 or k141_700_3 or k141_786_2 or k141_973_19 | -
SHSL1: O-succinylhomoserine lyase (L-cysteine) | L-Cysteine + O-Succinyl-L-homoserine => L-Cystathionine + H+ + Succinate | cytosol | 2.5.1.48 | k141_310_51 or k141_740_75 or k141_786_2 | -
HSERTA: Homoserine O trans acetylase | Acetyl-CoA + L-Homoserine => O Acetyl L homoserine + Coenzyme A | cytosol | 2.3.1.31 | k141_740_75 or k141_740_92 | -
HSST: Homoserine O-succinyltransferase | L-Homoserine + Succinyl-CoA => Coenzyme A + O-Succinyl-L-homoserine | cytosol | 2.3.1.46 | k141_740_92 | -
SHSL4r: O succinylhomoserine lyase  elimination   reversible | H2O + O-Succinyl-L-homoserine => 2-Oxobutanoate + H+ + Ammonium + Succinate | cytosol | 2.5.1.48, 4.2.99.9 | k141_786_2 | -